Miscellaneous in Aeromonas hydrophila 14
Subsystem of AGORA2 Aeromonas hydrophila 14, a genome-scale metabolic model of Aeromonas hydrophila 14, version 2.01. It holds 18 reactions and 34 genes.

reaction | equation | compartment | EC | gene rule | PMID
ADP:alpha-D-aldose-1-phosphate adenylyltransferase | ADP + beta-L-Aldose 1-phosphate ⇌ ADP-aldose + phosphate | cytosol | - | WP_017765338.1 or WP_017766287.1 | -
Alcohol Dehydrogenase (Methanol) | methanol + NAD+ ⇌ formaldehyde + H+ + NADH | cytosol | 1.1.1.244 | WP_017765890.1 | -
Amide hydrolase | Amide + H2O ⇌ R total + Ammonium | cytosol | - | WP_017765242.1 or IC34_RS08625 or IC34_RS19160 | -
cyclic 2,3-diphosphoglycerate synthase | 2,3-bisphosphonato-D-glycerate(5-) + ATP + H+ ⇌ ADP + Cyclic 2,3-bisphospho-D-glycerate + phosphate | cytosol | - | WP_017764741.1 or IC34_RS04625 | -
D-Glyceraldehyde 3-phosphate phosphatase | L-arginine + Glyceraldehyde 3-phosphate ⇌ H+ + L-N2-(2-Carboxyethyl)arginine + phosphate | cytosol | - | WP_017766394.1 or IC34_RS05840 | -
Carboxylic Acid Dissociation | CO2 + H2O ⇌ H+ + Bicarbonate | cytosol | 4.2.1.1 | WP_005308055.1 or IC34_RS14465 or WP_017766367.1 or IC34_RS16955 or WP_005309014.1 | -
Peptidylproline Cis-Trans-Isomerase | Peptidylproline-(Omega=0) ⇌ Peptidylproline-(Omega=180) | cytosol | 5.2.1.8 | WP_017765718.1 or WP_017764313.1 | -
Methylated-DNA-[Protein]-Cysteine S-Methyltransferase | Protein-L-Cysteine + Dna-Containing-6-O-Methylguanine ⇌ Protein-S-Methyl-L-Cysteine + Dna-Containing-Guanine | cytosol | 2.1.1.63 | WP_005301558.1 or IC34_RS20035 | -
S-Adenosyl-L-Methionine:tRNA Guanine N7-Methyltransferase; | tRNA-Containing-N7-Methylguanine + S-Adenosyl-L-homocysteine + H+ ⇌ tRNA-Guanine + S-Adenosyl-L-methionine | cytosol | 2.1.1.33 | WP_017766020.1 | -
alcohol:NAD+ oxidoreductase | 2-Hydroxymethylnaphthalene + NAD+ ⇌ 2-Naphthaldehyde + H+ + NADH | cytosol | - | WP_026139301.1 or IC34_RS00045 or IC34_RS01535 or WP_017765680.1 or IC34_RS19065 or WP_017766153.1 or WP_017766103.1 | -
alcohol:NAD+ oxidoreductase | 1-Hydroxymethylnaphthalene + NAD+ ⇌ 1-Naphthaldehyde + H+ + NADH | cytosol | - | WP_026139301.1 or IC34_RS00045 or IC34_RS01535 or WP_017765680.1 or IC34_RS19065 or WP_017766103.1 or WP_017766153.1 | -
NAD+:peptide-diphthamide N-(ADP-D-ribosyl)transferase | NAD+ + Peptide diphthamide ⇌ H+ + Nicotinamide + Peptide N-(ADP-D-ribosyl)diphthamide | cytosol | - | WP_010636140.1 or IC34_RS17175 | -
primary_alcohol:NAD+ oxidoreductase | Primary alcohol + NAD+ ⇌ Aldehyde + H+ + NADH | cytosol | - | WP_017766153.1 or WP_017766103.1 or IC34_RS19065 or IC34_RS01535 or WP_017765680.1 or IC34_RS00045 or WP_026139301.1 | -
Aldehyde:oxygen oxidoreductase | Aldehyde + H2O + O2 → R total + Hydrogen peroxide + H+ | cytosol | - | WP_026139054.1 | -
[Acetyl-CoA carboxylase] phosphate phosphohydrolase | [Acetyl-CoA carboxylase] phosphate + H2O ⇌ [Acetyl-CoA carboxylase] + H+ + phosphate | cytosol | - | WP_026139089.1 | -
Peroxidase (Multiple Substrates) | Hydrogen peroxide + methanol → formaldehyde + 2 H2O | cytosol | 1.11.1.21, 1.11.1.6, 1.11.1.7 | IC34_RS13015 or (IC34_RS13015 or WP_017765287.1 or WP_005299113.1) | -
Secondary_alcohol:NAD+ oxidoreductase | Secondary alcohol + NAD+ ⇌ H+ + Ketone + NADH | cytosol | - | WP_026139301.1 or IC34_RS00045 or WP_017765680.1 or IC34_RS01535 or IC34_RS19065 or WP_017766103.1 or WP_017766153.1 | -
(S)-Methylmalonate Semialdehyde:Oxygen Oxidoreductase Valine, Leucine And Isoleucine Degradation | Methylmalonate + Hydrogen peroxide + H+ ⇌ 2-methyl-3-oxopropanoate + H2O + O2 | cytosol | 1.2.3.1 | WP_026139054.1 | -

Genes: WP_017765338.1, WP_017766287.1, WP_017765890.1, WP_026139054.1, WP_017765242.1, IC34_RS08625, IC34_RS19160, WP_017764741.1, IC34_RS04625, WP_017766394.1, IC34_RS05840, WP_005308055.1, IC34_RS14465, WP_017766367.1, IC34_RS16955, WP_005309014.1, WP_017765718.1, WP_017764313.1, WP_005301558.1, IC34_RS20035, WP_017766020.1, WP_026139301.1, IC34_RS00045, IC34_RS01535, WP_017765680.1, IC34_RS19065, WP_017766153.1, WP_017766103.1, WP_010636140.1, IC34_RS17175, WP_026139089.1, IC34_RS13015, WP_017765287.1, WP_005299113.1